One subsystem of Path2Models BMID000000142655, a genome-scale metabolic model of Bacillus amyloliquefaciens subsp. plantarum YAU B9601-Y2: 24 reactions and 27 genes.
The model assigns no subsystems; reactions are grouped by the KEGG pathway of their KEGG reaction, so a group may be only a fragment of its pathway. Arrows are two-way because the pipeline did not curate directions.

1. 10-Formyltetrahydrofolate:L-methionyl-tRNA N-formyltransferase, EC 2.1.2.9
   (6S)-5,6,7,8-tetrahydrofolate + N-formylmethionyl-tRNA(fMet) <-> 10-formyltetrahydrofolate(2-) + Met-tRNA(Met)  (intracellular)
   Genes: BANAU_1525
   KEGG R03940

2. L-Methionine:tRNAMet ligase (AMP-forming), EC 6.1.1.10
   H(+) + diphosphate(3-) + AMP + Met-tRNA(Met) <-> ATP + L-methionine zwitterion + tRNA(Met)  (intracellular)
   Genes: BANAU_0038
   KEGG R03659

3. L-Cysteine:tRNA(Cys) ligase (AMP-forming), EC 6.1.1.16
   H(+) + ATP + L-cysteine zwitterion + tRNA(Cys) <-> diphosphate(3-) + AMP + L-cysteinyl-tRNA(Cys)  (intracellular)
   Genes: BANAU_0093
   KEGG R03650

4. L-Isoleucine:tRNA(Ile) ligase (AMP-forming), EC 6.1.1.5
   H(+) + diphosphate(3-) + AMP + L-isoleucyl-tRNA(Ile) <-> L-isoleucine zwitterion + ATP + tRNA(Ile)  (intracellular)
   Genes: BANAU_1494
   KEGG R03656

5. L-Asparagine:tRNA(Asn) ligase (AMP-forming), EC 6.1.1.22
   H(+) + diphosphate(3-) + AMP + Asn-tRNA(Asn) <-> L-asparagine zwitterion + ATP + tRNA(Asn)  (intracellular)
   Genes: BANAU_2202
   KEGG R03648

6. L-Histidine:tRNA(His) ligase (AMP-forming), EC 6.1.1.21
   H(+) + diphosphate(3-) + AMP + L-histidyl-tRNA(His) <-> L-histidine zwitterion + ATP + tRNA(His)  (intracellular)
   Genes: BANAU_2676
   KEGG R03655

7. L-Phenylalanine:tRNA(Ala) ligase (AMP-forming), EC 6.1.1.20
   H(+) + diphosphate(3-) + AMP + L-phenylalanyl-tRNA(Phe) <-> ATP + tRNA(Phe) + L-phenylalanine  (intracellular)
   Genes: BANAU_2785 or BANAU_2786
   KEGG R03660

8. L-Arginine:tRNA(Arg) ligase (AMP-forming), EC 6.1.1.19
   2 H(+) + diphosphate(3-) + AMP + Arg-tRNA(Arg) <-> ATP + L-argininium(1+) + tRNA(Arg)  (intracellular)
   Genes: BANAU_3637
   KEGG R03646

9. glycine:tRNA(Gly) ligase (AMP-forming), EC 6.1.1.14
   H(+) + diphosphate(3-) + AMP + glycyl-tRNA(Gly) <-> glycine + ATP + tRNA(Gly)  (intracellular)
   Genes: BANAU_2506 or BANAU_2507
   KEGG R03654

10. L-Aspartate:tRNA(Asp) ligase (AMP-forming), EC 6.1.1.12, 6.1.1.23
   ATP + L-aspartate(1-) + tRNA(Asp) <-> diphosphate(3-) + AMP + L-aspartyl-tRNA(Asn)  (intracellular)
   Genes: BANAU_2675
   KEGG R05577

11. Asp-tRNA(Asn):L-glutamine amido-ligase (ADP-forming), EC 6.3.5.6
   H2O + ATP + L-glutamine zwitterion + L-aspartyl-tRNA(Asn) <-> 2 H(+) + ADP + L-glutamate + Asn-tRNA(Asn) + phosphate  (intracellular)
   Genes: BANAU_0623 or BANAU_0624 or BANAU_0625
   KEGG R04212

12. Glu-tRNA(Gln):L-glutamine amido-ligase(ADP-forming), EC 6.3.5.7
   H2O + ATP + L-glutamine zwitterion + L-glutamyl-tRNA(Glu) <-> 2 H(+) + ADP + L-glutamate + Gln-tRNA(Gln) + phosphate  (intracellular)
   Genes: BANAU_0623 or BANAU_0624 or BANAU_0625
   KEGG R03905

13. L-Glutamate:tRNA(Gln) ligase (AMP-forming), EC 6.1.1.24
   H(+) + ATP + tRNA(Gln) + L-glutamate <-> diphosphate(3-) + AMP + L-glutamyl-tRNA(Glu)  (intracellular)
   Genes: BANAU_0091
   KEGG R03651

14. L-glutamate:tRNA(Glu) ligase (AMP-forming), EC 6.1.1.17, 6.1.1.24
   ATP + L-glutamate + tRNA(Glu) <-> diphosphate(3-) + AMP + L-glutamyl-tRNA(Glu)  (intracellular)
   Genes: BANAU_0091
   KEGG R05578

15. L-Serine:tRNA(Ser) ligase (AMP-forming), EC 6.1.1.11
   H(+) + diphosphate(3-) + AMP + L-seryl-tRNA(Ser) <-> ATP + L-serine + tRNA(Ser)  (intracellular)
   Genes: BANAU_0013
   KEGG R03662

16. L-serine:tRNASec ligase (AMP-forming), EC 6.1.1.11
   H(+) + ATP + L-serine + tRNA(Sec) <-> diphosphate(3-) + AMP + L-seryl-tRNA(Sec)  (intracellular)
   Genes: BANAU_0013
   KEGG R08218

17. L-Valine:tRNAVal ligase (AMP-forming), EC 6.1.1.9
   H(+) + diphosphate(3-) + AMP + L-valyl-tRNA(Val) <-> L-valine zwitterion + ATP + tRNA(Val)  (intracellular)
   Genes: BANAU_2724
   KEGG R03665

18. L-Alanine:tRNA(Ala) ligase (AMP-forming), EC 6.1.1.7
   H(+) + diphosphate(3-) + AMP + Ala-tRNA(Ala) <-> ATP + L-alanine zwitterion + tRNA(Ala)  (intracellular)
   Genes: BANAU_2659
   KEGG R03038

19. L-Lysine:tRNALys ligase (AMP-forming), EC 6.1.1.6
   H(+) + ATP + L-lysinium(1+) + MNXM95609 <-> diphosphate(3-) + AMP + L-lysyl-tRNA(Lys)  (intracellular)
   Genes: BANAU_0081
   KEGG R03658

20. L-Leucine:tRNA(Leu) ligase (AMP-forming), EC 6.1.1.4
   H(+) + diphosphate(3-) + AMP + Leu-tRNA(Leu) <-> L-leucine zwitterion + ATP + tRNA(Leu)  (intracellular)
   Genes: BANAU_2941
   KEGG R03657

21. L-Threonine:tRNA(Thr) ligase (AMP-forming), EC 6.1.1.3
   H(+) + diphosphate(3-) + AMP + L-threonyl-tRNA(Thr) <-> L-threonine zwitterion + ATP + tRNA(Thr)  (intracellular)
   Genes: BANAU_1982 or BANAU_2814
   KEGG R03663

22. L-Tryptophan -tRNA(Trp) ligase (AMP-forming), EC 6.1.1.2
   H(+) + diphosphate(3-) + AMP + L-tryptophyl-tRNA(Trp) <-> ATP + tRNA(Trp) + L-tryptophan zwitterion  (intracellular)
   Genes: BANAU_1048
   KEGG R03664

23. L-Tyrosine:tRNA(Tyr) ligase (AMP-forming), EC 6.1.1.1
   H(+) + diphosphate(3-) + AMP + L-tyrosyl-tRNA(Tyr) <-> ATP + L-tyrosine zwitterion + tRNA(Tyr)  (intracellular)
   Genes: BANAU_2893 or BANAU_3749
   KEGG R02918

24. L-proline:tRNA(Pro) ligase (AMP-forming), EC 6.1.1.15
   H(+) + diphosphate(3-) + AMP + L-prolyl-tRNA(Pro) <-> L-proline + ATP + tRNA(Pro)  (intracellular)
   Genes: BANAU_1611
   KEGG R03661

Genes: BANAU_1525, BANAU_1494, BANAU_2202, BANAU_2676, BANAU_2785, BANAU_2786, BANAU_3637, BANAU_0093, BANAU_2506, BANAU_2507, BANAU_2675, BANAU_0013, BANAU_0038, BANAU_2724, BANAU_2659, BANAU_0081, BANAU_2941, BANAU_1982, BANAU_2814, BANAU_1048, BANAU_2893, BANAU_3749, BANAU_1611, BANAU_0623, BANAU_0624, BANAU_0625, BANAU_0091

Subsystem: Aminoacyl-tRNA biosynthesis